One subsystem of 2015_04_28_model (marichards/methanococcus), a genome-scale metabolic model of an organism or community that the file does not name: 10 reactions and 3 genes.
The model file names no subsystems; reactions are grouped by the subsystem or pathway that their identifiers have in BiGG, VMH, KEGG or MetaCyc, so a group may be only a fragment of its pathway.

reaction | equation | compartment | EC | gene rule | PMID
D-Mannose 6-phosphate 1,6-phosphomutase | D-mannose-6-phosphate ⇌ D-Mannose1-phosphate | cytosol | 5.4.2.8 | mmp1372 or mmp1077 | -
GTP:alpha-D-mannose-1-phosphate guanylyltransferase | GTP + D-Mannose1-phosphate ⇌ PPi + GDP-mannose | cytosol | 2.7.7.13 | - | -
GDPmannose 4,6-hydro-lyase | GDP-mannose ⇌ H2O + GDP-4-dehydro-D-rhamnose | cytosol | 4.2.1.47 | - | -
GDP-L-fucose:NADP+ 4-oxidoreductase (3,5-epimerizing) | NADP + GDP-L-fucose ⇌ H + NADPH + GDP-4-dehydro-D-rhamnose | cytosol | 1.1.1.271 | - | -
D-Mannose-6-phosphate ketol-isomerase | D-mannose-6-phosphate ⇌ D-fructose-6-phosphate | cytosol | 5.3.1.8 | - | -
ATP:6-deoxy-L-galactose 1-phosphotransferase | ATP + L-Fucose ⇌ ADP + L-Fucose1-phosphate | cytosol | 2.7.1.52 | - | -
GTP:L-fucose-1-phosphate guanylyltransferase | GTP + L-Fucose1-phosphate ⇌ PPi + GDP-L-fucose | cytosol | 2.7.7.30 | - | -
L-Fucose ketol-isomerase | L-Fucose ⇌ L-Fuculose | cytosol | 5.3.1.25 | - | -
ATP:L-fuculose 1-phosphotransferase | ATP + L-Fuculose ⇌ ADP + L-Fuculose1-phosphate | cytosol | 2.7.1.51 | - | -
L-Fuculose-1-phosphate lactaldehyde-lyase | L-Fuculose1-phosphate ⇌ Glycerone-phosphate + L-Lactaldehyde | cytosol | 4.1.2.17 | mmp1187 | -

Subsystem: Fructose and mannose metabolism